Lactobacillus rhamnosus strain AMC010 (Tjmoutinho/Lactobacillus): Porphyrin and chlorophyll metabolism
Organism: Lacticaseibacillus rhamnosus
14 reactions and 3 genes.
The model file names no subsystems; reactions are grouped by the subsystem or pathway that their identifiers have in BiGG, VMH, KEGG or MetaCyc, so a group may be only a fragment of its pathway.

- ATP + L-Glutamate + tRNA-Glu → PPi + AMP + H+ + L-Glutamyl-tRNA-Glu in the cytosol. L-Glutamate:tRNA(Glu) ligase (AMP-forming) (EC 6.1.1.17, 6.1.1.24), encoded by 47715_._246_._peg_._2007.
- O2 + 2 H+ + CoproporphyrinogenIII ⇌ 2 H2O + 2 CO2 + ProtoporphyrinogenIX in the cytosol. Coproporphyrinogen:oxygen oxidoreductase(decarboxylating) (EC 1.3.3.3), encoded by 47715_._246_._peg_._1170.
- Protoporphyrin + Fe2+ ⇌ Heme + 2 H+ in the cytosol. protoheme ferro-lyase (protoporphyrin-forming) (EC 4.99.1.1), encoded by 47715_._246_._peg_._3481.
- 6 H2O + 2 Protoporphyrin → 3 O2 + 2 ProtoporphyrinogenIX in the cytosol. Protoporphyrinogen-IX:oxygen oxidoreductase (EC 1.3.3.4), no gene assigned.
- 4 CO2 + CoproporphyrinogenIII → 4 H+ + UroporphyrinogenIII in the cytosol. Uroporphyrinogen-III carboxy-lyase (EC 4.1.1.37), no gene assigned.
- 2 S-Adenosyl-L-methionine + UroporphyrinogenIII → 2 S-Adenosyl-homocysteine + H+ + Precorrin 2 in the cytosol. S-Adenosyl-L-methionine:uroporphyrin-III C-methyltransferase (EC 2.1.1.107), no gene assigned.
- NAD + Precorrin 2 → NADH + 2 H+ + Sirohydrochlorin in the cytosol. S-Adenosyl-L-methionine:uroporphyrin-III C-methyltransferase (EC 1.3.1.76), no gene assigned.
- Sirohydrochlorin + Fe2+ → 2 H+ + Siroheme in the cytosol. S-Adenosyl-L-methionine:uroporphyrin-III C-methyltransferase (EC 4.99.1.4), no gene assigned.
- ATP + H+ + Cobinamide → Triphosphate + Adenosyl cobinamide in the cytosol. ATP:cobinamide Cobeta-adenosyltransferase (EC 2.5.1.17), no gene assigned.
- ATP + Adenosyl cobinamide → ADP + H+ + Adenosyl cobinamide phosphate in the cytosol. Adenosyl cobinamide kinase (EC 2.7.1.156), no gene assigned.
- GTP + Adenosyl cobinamide phosphate → PPi + H+ + Adenosylcobinamide-GDP in the cytosol. Adenosyl cobinamide phosphate guanyltransferase (EC 2.7.7.62), no gene assigned.
- alpha-Ribazole + Adenosylcobinamide-GDP → H+ + GMP + Calomide in the cytosol. Adenosylcobalamin 5'-phosphate synthase (EC 2.7.8.26), no gene assigned.
- Nicotinate ribonucleotide + Dimethylbenzimidazole → H+ + Niacin + alpha-Ribazole 5'-phosphate in the cytosol. Nicotinate-nucleotide:dimethylbenzimidazole phospho-D-ribosyltransferase (EC 2.4.2.21), no gene assigned.
- H2O + alpha-Ribazole 5'-phosphate → Phosphate + alpha-Ribazole in the cytosol. alpha-ribazole 5-phosphate phosphatase (EC 3.1.3.73), no gene assigned.

Genes: 47715_._246_._peg_._2007, 47715_._246_._peg_._1170, 47715_._246_._peg_._3481